A KEGG organism pathway
Organism: Pectobacterium parmentieri WPP163 (Prokaryotes > Bacteria > Enterobacteria > Pectobacterium)
Derived from the reference map by orthology, which does not show that the pathway is active here.

## Reactions
  Succinate + Quinone => Fumarate + Hydroquinone. Quinone + Succinate <=> Hydroquinone + Fumarate (R02164, EC 1.3.5.1). Catalysed by succinate dehydrogenase flavoprotein subunit: Pecwa_3102; succinate dehydrogenase iron-sulfur subunit: Pecwa_3101; succinate dehydrogenase cytochrome b subunit: Pecwa_3104; succinate dehydrogenase membrane anchor subunit: Pecwa_3103; succinate dehydrogenase flavoprotein subunit: Pecwa_3936; succinate dehydrogenase iron-sulfur subunit: Pecwa_3937; succinate dehydrogenase subunit D: subunit.
  Ubiquinone + NADH + H+ => Ubiquinol + NAD+. Ubiquinone + NADH + H+ + 4 H+ <=> Ubiquinol + NAD+ + 4 H+ (R11945, EC 7.1.1.2). Catalysed by NADH-quinone oxidoreductase subunit A: Pecwa_1492; NADH-quinone oxidoreductase subunit E: Pecwa_1495; NADH-quinone oxidoreductase subunit F: Pecwa_1496; NADH-quinone oxidoreductase subunit G: Pecwa_1497; NADH-quinone oxidoreductase subunit H: Pecwa_1498; NADH-quinone oxidoreductase subunit I: Pecwa_1499; NADH-quinone oxidoreductase subunit J: Pecwa_1500; NADH-quinone oxidoreductase subunit K: Pecwa_1501; NADH-quinone oxidoreductase subunit L: Pecwa_1502; NADH-quinone oxidoreductase subunit M: Pecwa_1503; NADH-quinone oxidoreductase subunit N: Pecwa_1504; NADH-quinone oxidoreductase subunit C/D: subunit.

## Other genes on the map
  Pecwa_1493: NADH-quinone oxidoreductase,
  Pecwa_1494: NADH dehydrogenase I,
  Pecwa_2792: FAD-dependent pyridine nucleotide-disulphide oxidoreductase [K03885; EC 1.6.5.9]
  Pecwa_3938: fumarate reductase subunit

This pathway is Oxidative phosphorylation - Pectobacterium parmentieri WPP163.
KEGG pathway pwa00190
Class: Metabolism > Energy metabolism

## Modules complete in this genome
  Cytochrome bd ubiquinol oxidase (M00153)
  NADH:quinone oxidoreductase, prokaryotes (M00144)
  Succinate dehydrogenase, prokaryotes (M00149)
  Cytochrome o ubiquinol oxidase (M00417)
  F-type ATPase, prokaryotes and chloroplasts (M00157)
